FNED7-bin-1 (celawson87/reverseEcology): Amino sugar and nucleotide sugar metabolism
Organism: an organism or community that the file does not name
13 reactions and 12 genes.
The model file names no subsystems; reactions are grouped by the subsystem or pathway that their identifiers have in BiGG, VMH, KEGG or MetaCyc, so a group may be only a fragment of its pathway.

1. CDPglucose 4,6-hydro-lyase (rxn01750_c), EC 4.2.1.45
   CDP-glucose => H2O + CDP-4-dehydro-6-deoxy-D-glucose  (cytosol)
   Genes: FNED7-bin-1_CDS_1753

2. CDP-3,6-dideoxy-D-glucose 2-epimerase (rxn02975_c), EC 5.1.3.10
   CDPparatose <=> CDPtyvelose  (cytosol)
   Genes: FNED7-bin-1_CDS_1904

3. N-Acetyl-D-glucosamine-6-phosphate amidohydrolase (rxn01484_c), EC 3.5.1.25
   H2O + N-Acetyl-D-glucosamine 6-phosphate <=> Acetate + D-Glucosamine phosphate  (cytosol)
   Genes: FNED7-bin-1_CDS_1884

4. D glucosamine 6 phosphate aminohydrolase ketol isomerizing (rxn00552_c), EC 3.5.99.6
   H2O + D-Glucosamine phosphate => NH3 + D-fructose-6-phosphate  (cytosol)
   Genes: FNED7-bin-1_CDS_1886

5. D-Glucosamine 1-phosphate 1,6-phosphomutase (rxn01485_c), EC 5.4.2.10
   D-Glucosamine1-phosphate <=> D-Glucosamine phosphate  (cytosol)
   Genes: FNED7-bin-1_CDS_1678

6. UDP-N-acetylmuramate:NADP+ oxidoreductase (rxn02285_c), EC 1.1.1.158, 1.3.1.98
   NADP + UDP-MurNAc <=> NADPH + H+ + UDP-N-acetylglucosamine enolpyruvate  (cytosol)
   Genes: FNED7-bin-1_CDS_1742

7. Phosphoenolpyruvate UDP N acetyl D glucosamine 1 carboxyvinyl transferase (rxn00461_c), EC 2.5.1.7
   UDP-N-acetylglucosamine + Phosphoenolpyruvate <=> Phosphate + UDP-N-acetylglucosamine enolpyruvate  (cytosol)
   Genes: FNED7-bin-1_CDS_2052

8. Acetyl-CoA:D-glucosamine-1-phosphate N-acetyltransferase (rxn03638_c), EC 2.3.1.157
   Acetyl-CoA + D-Glucosamine1-phosphate => CoA + H+ + N-Acetyl-D-glucosamine1-phosphate  (cytosol)
   Genes: FNED7-bin-1_CDS_1625 and FNED7-bin-1_CDS_1625

9. UTP:N-acetyl-alpha-D-glucosamine-1-phosphate uridylyltransferase (rxn00293_c), EC 2.7.7.23
   UTP + N-Acetyl-D-glucosamine1-phosphate <=> PPi + UDP-N-acetylglucosamine  (cytosol)
   Genes: (FNED7-bin-1_CDS_1625 and FNED7-bin-1_CDS_1625) or FNED7-bin-1_CDS_2709

10. UDP-N-acetyl-D-glucosamine 2-epimerase (rxn00292_c), EC 3.2.1.183, 5.1.3.14
   H2O + UDP-N-acetylglucosamine => UDP + N-Acetyl-D-mannosamine  (cytosol)
   Genes: FNED7-bin-1_CDS_1904

11. N acetyl D glucosamine 2 epimerase (rxn00897_c), EC 2.7.1.59, 5.1.3.8
   N-Acetyl-D-glucosamine <=> N-Acetyl-D-mannosamine  (cytosol)
   Genes: FNED7-bin-1_CDS_2357

12. UDP-N-acetyl-D-glucosamine 4-epimerase (rxn00295_c), EC 5.1.3.2, 5.1.3.7
   UDP-N-acetylglucosamine <=> UDP-N-acetyl-D-galactosamine  (cytosol)
   Genes: FNED7-bin-1_CDS_1917 or FNED7-bin-1_CDS_2362

13. UDP-N-acetyl-D-glucosamine 2-epimerase (rxn00297_c), EC 5.1.3.14
   UDP-N-acetylglucosamine <=> UDP-N-acetyl-D-mannosamine  (cytosol)
   Genes: FNED7-bin-1_CDS_1904

Genes: FNED7-bin-1_CDS_1753, FNED7-bin-1_CDS_1904, FNED7-bin-1_CDS_1917, FNED7-bin-1_CDS_2362, FNED7-bin-1_CDS_1884, FNED7-bin-1_CDS_1886, FNED7-bin-1_CDS_1742, FNED7-bin-1_CDS_2052, FNED7-bin-1_CDS_1625, FNED7-bin-1_CDS_2357, FNED7-bin-1_CDS_1678, FNED7-bin-1_CDS_2709